A KEGG organism pathway
Organism: Mycobacterium senriense (Prokaryotes > Bacteria > Actinomycetota > Mycobacterium)
Projected from a reference pathway through KEGG orthologs, so not all of it need apply to this organism.
Only part of this genome's gene assignments is listed here. (part 5 of 7)

[Further reactions]
* Cobalt-precorrin 4 <=> Cobalt-precorrin 5A. Cobalt-precorrin 4 + S-Adenosyl-L-methionine <=> Cobalt-precorrin 5A + S-Adenosyl-L-homocysteine (R05810, EC 2.1.1.271). Catalysed by precorrin-4/cobalt-precorrin-4 C11-methyltransferase: cobM.
* Cobalt-precorrin 6 <=> Cobalt-dihydro-precorrin 6. Cobalt-precorrin 6 + NADH + H+ <=> Cobalt-dihydro-precorrin 6 + NAD+ (R05812, EC 1.3.1.106). Catalysed by precorrin-6A/cobalt-precorrin-6A reductase: cobK.
* Cobalt-dihydro-precorrin 6 <=> Cobalt-precorrin 7. Cobalt-dihydro-precorrin 6 + S-Adenosyl-L-methionine <=> Cobalt-precorrin 7 + S-Adenosyl-L-homocysteine + CO2 (R07774, EC 2.1.1.196). Catalysed by precorrin-6B C5,15-methyltransferase / cobalt-precorrin-6B C5,C15-methyltransferase: cobL.
* Cobalt-precorrin 7 <=> Cobalt-precorrin 8. Cobalt-precorrin 7 + S-Adenosyl-L-methionine <=> Cobalt-precorrin 8 + S-Adenosyl-L-homocysteine (R07775, EC 2.1.1.289). Catalysed by precorrin-6B C5,15-methyltransferase / cobalt-precorrin-6B C5,C15-methyltransferase: cobL.
* Cobalt-precorrin 8 <=> Cobyrinate (R05814, EC 5.4.99.60). Catalysed by precorrin-8X/cobalt-precorrin-8 methylmutase: cobH.
* Cobyrinate <=> Cob(II)yrinate a,c diamide. Cobyrinate + 2 L-Glutamine + 2 ATP + 2 H2O <=> Cob(II)yrinate a,c diamide + 2 L-Glutamate + 2 ADP + 2 Orthophosphate (R05815, EC 6.3.5.11). Catalysed by cobyrinic acid a,c-diamide synthase: cobB.
* trans-Anhydromevalonate 5-phosphate <=> Isopentenyl phosphate. trans-Anhydromevalonate 5-phosphate <=> Isopentenyl phosphate + CO2 (R12895, EC 4.1.1.126). Catalysed by flavin prenyltransferase: ubiX (MTY59_45210).
* Dolichyl phosphate D-mannose + [Protein]-L-serine <=> (Man)1 (Ser/Thr)1. Dolichyl phosphate D-mannose + [Protein]-L-serine <=> Dolichyl phosphate + G13027 (R07620, EC 2.4.1.109). Catalysed by dolichyl-phosphate-mannose-protein mannosyltransferase: pmt (MTY59_29320).
* 5-Aminopentanoate <=> 5-Oxopentanoate. 5-Aminopentanoate + 2-Oxoglutarate <=> 5-Oxopentanoate + L-Glutamate (R02274, EC 2.6.1.48). Catalysed by 4-aminobutyrate aminotransferase / (S)-3-amino-2-methylpropionate transaminase / 5-aminovalerate transaminase: gabT.
* 5-Oxopentanoate <=> Glutarate. 5-Oxopentanoate + NAD+ + H2O <=> Glutarate + NADH + H+ (R02401, EC 1.2.1.20). Catalysed by succinate-semialdehyde dehydrogenase / glutarate-semialdehyde dehydrogenase: gabD1, gabD2, ssdA.
* Glutaryl-CoA <=> Crotonoyl-CoA. Glutaryl-CoA + Electron-transferring flavoprotein <=> Crotonoyl-CoA + Reduced electron-transferring flavoprotein + CO2 (R02488, EC 1.3.8.6). Catalysed by glutaryl-CoA dehydrogenase: fadE7 (MTY59_09980).
* L-2-Aminoadipate 6-semialdehyde <=> L-2-Aminoadipate (R13037). Catalysed by L-aminoadipate-semialdehyde dehydrogenase: pcd (MTY59_04680).
* Glycolate + Oxygen <=> Glyoxylate + Hydrogen peroxide (R00475, EC 1.1.3.15). Catalysed by glycolate dehydrogenase FAD-linked subunit: MTY59_37450.
* 3-Ketoglutaryl-[acp] methyl ester <=> 3-Hydroxyglutaryl-[acp] methyl ester. 3-Ketoglutaryl-[acp] methyl ester + NADPH + H+ <=> 3-Hydroxyglutaryl-[acp] methyl ester + NADP+ (R10116, EC 1.1.1.100). Catalysed by 3-oxoacyl-[acyl-carrier protein] reductase: MTY59_14480, MTY59_44610.
* 3-Ketopimeloyl-[acp] methyl ester <=> 3-Hydroxypimeloyl-[acp] methyl ester. 3-Ketopimeloyl-[acp] methyl ester + NADPH + H+ <=> 3-Hydroxypimeloyl-[acp] methyl ester + NADP+ (R10120, EC 1.1.1.100). Catalysed by 3-oxoacyl-[acyl-carrier protein] reductase: MTY59_14480, MTY59_44610.
* Guanosine <=> alpha-D-Ribose 1-phosphate. Guanosine + Orthophosphate <=> Guanine + alpha-D-Ribose 1-phosphate (R02147, EC 2.4.2.1). Catalysed by purine-nucleoside phosphorylase: punA (MTY59_04920).
* 4-Hydroxy-3-polyprenylbenzoate <=> 2-Polyprenylphenol. 2-Polyprenylphenol + CO2 <=> 4-Hydroxy-3-polyprenylbenzoate (R04985, EC 4.1.1.98). Catalysed by flavin prenyltransferase: ubiX.
* 2-Methoxy-6-all-trans-polyprenyl-1,4-benzoquinol <=> 5-Methoxy-2-methyl-3-(all-trans-polyprenyl)benzene-1,4-diol. S-Adenosyl-L-methionine + 2-Methoxy-6-all-trans-polyprenyl-1,4-benzoquinol <=> S-Adenosyl-L-homocysteine + 5-Methoxy-2-methyl-3-(all-trans-polyprenyl)benzene-1,4-diol (R09737, EC 2.1.1.201). Catalysed by demethylmenaquinone methyltransferase / 2-methoxy-6-polyprenyl-1,4-benzoquinol methylase: menG.
* D-Xylulose <=> D-Xylulose 5-phosphate. ATP + D-Xylulose <=> ADP + D-Xylulose 5-phosphate (R01639, EC 2.7.1.17). Catalysed by xylulokinase: xylB (MTY59_06660), xylB (MTY59_10710).
* trans-3-Hydroxycinnamate <=> trans-2,3-Dihydroxycinnamate. trans-3-Hydroxycinnamate + Oxygen + NADH + H+ <=> trans-2,3-Dihydroxycinnamate + H2O + NAD+ (R06787, EC 1.14.13.127). Catalysed by 3-(3-hydroxy-phenyl)propionate hydroxylase: mhpA (MTY59_26630), mhpA (MTY59_40590).
* trans-2,3-Dihydroxycinnamate <=> 2-Hydroxy-6-ketononatrienedioate. trans-2,3-Dihydroxycinnamate + Oxygen <=> 2-Hydroxy-6-ketononatrienedioate (R06788, EC 1.13.11.16). Catalysed by 2,3-dihydroxyphenylpropionate 1,2-dioxygenase: mhpB (MTY59_17710), mhpB (MTY59_26640).
* 5-Carboxy-2-pentenoyl-CoA <=> (3S)-3-Hydroxyadipyl-CoA. 5-Carboxy-2-pentenoyl-CoA + H2O <=> (3S)-3-Hydroxyadipyl-CoA (R06942, EC 4.2.1.17). Catalysed by enoyl-CoA hydratase: echA17, echA8, echA14, echA12; 3-hydroxyacyl-CoA dehydrogenase / enoyl-CoA hydratase / 3-hydroxybutyryl-CoA epimerase: fadB.
* (3S)-3-Hydroxyadipyl-CoA <=> 3-Oxoadipyl-CoA. (3S)-3-Hydroxyadipyl-CoA + NAD+ <=> 3-Oxoadipyl-CoA + NADH + H+ (R06941, EC 1.1.1.157, 1.1.1.35). Catalysed by 3-hydroxybutyryl-CoA dehydrogenase: fadB2 (MTY59_09060); 3-hydroxyacyl-CoA dehydrogenase / enoyl-CoA hydratase / 3-hydroxybutyryl-CoA epimerase: fadB.
* L-Tryptophan <=> L-Formylkynurenine. L-Tryptophan + Oxygen <=> L-Formylkynurenine (R00678, EC 1.13.11.11). Catalysed by tryptophan 2,3-dioxygenase: MTY59_39930.
* Pyruvate <=> L-Alanine. L-Alanine + 2-Oxoglutarate <=> Pyruvate + L-Glutamate (R00258, EC 2.6.1.2). Catalysed by alanine-synthesizing transaminase: aspC (MTY59_10420).
* Anthraniloyl-CoA <=> 2-Methylquinolin-4-ol. Anthraniloyl-CoA + 2 Malonyl-CoA <=> 2-Methylquinolin-4-ol + 3 CO2 + 3 CoA (R12049, EC 2.3.1.-). Catalysed by acyl carrier protein: acpM (MTY59_37870).
* Indoleglycerol phosphate <=> Indole. Indoleglycerol phosphate <=> Indole + D-Glyceraldehyde 3-phosphate (R02340, EC 4.2.1.20). Catalysed by tryptophan synthase alpha chain: trpA (MTY59_47280).
* Acetate <=> Acetyl-CoA. ATP + Acetate + CoA <=> AMP + Diphosphate + Acetyl-CoA (R00235, EC 6.2.1.1). Catalysed by acetyl-CoA synthetase: acsA (MTY59_23160).
* 2-Oxo-3-hydroxy-4-phosphobutanoate <=> O-Phospho-4-hydroxy-L-threonine. O-Phospho-4-hydroxy-L-threonine + 2-Oxoglutarate <=> 2-Oxo-3-hydroxy-4-phosphobutanoate + L-Glutamate (R05085, EC 2.6.1.52). Catalysed by phosphoserine aminotransferase: serC.
* Pyridoxine phosphate <=> Pyridoxal phosphate. Pyridoxine phosphate + Oxygen <=> Hydrogen peroxide + Pyridoxal phosphate (R00278, EC 1.4.3.5). Catalysed by pyridoxamine 5'-phosphate oxidase: pdxH (MTY59_28080).
* Adenosine <=> Inosine. Adenosine + H2O <=> Inosine + Ammonia (R01560, EC 3.5.4.4). Catalysed by adenosine deaminase: add (MTY59_05040).
* Inosine <=> Hypoxanthine. Inosine + Orthophosphate <=> Hypoxanthine + alpha-D-Ribose 1-phosphate (R01863, EC 2.4.2.1). Catalysed by purine-nucleoside phosphorylase: punA.
* 2-trans,6-trans-Farnesal <=> Farnesoic acid. 2-trans,6-trans-Farnesal + NAD+ + H2O <=> Farnesoic acid + NADH + H+ (R08146, EC 1.2.1.3). Catalysed by aldehyde dehydrogenase (NAD+): MTY59_31610, MTY59_34040.
* E-Phenylitaconyl-CoA <=> (2S)-[(R)-Hydroxy(phenyl)methyl]succinyl-CoA. E-Phenylitaconyl-CoA + H2O <=> (2S)-[(R)-Hydroxy(phenyl)methyl]succinyl-CoA (R05599, EC 4.2.1.180). Catalysed by (E)-benzylidenesuccinyl-CoA hydratase: paaG (MTY59_17300).
* L-Threonine <=> 2-Oxobutanoate. L-Threonine <=> 2-Oxobutanoate + Ammonia (R00996, EC 4.3.1.19). Catalysed by threonine dehydratase: ilvA (MTY59_47730).
* Chorismate <=> Anthranilate. Chorismate + Ammonia <=> Anthranilate + Pyruvate + H2O (R00985, EC 4.1.3.27). Catalysed by anthranilate synthase component I: trpE (MTY59_47320).
* Chorismate <=> Anthranilate. Chorismate + L-Glutamine <=> Anthranilate + Pyruvate + L-Glutamate (R00986, EC 4.1.3.27). Catalysed by anthranilate synthase component I: trpE.
* N-(5-Phospho-D-ribosyl)anthranilate <=> 1-(2-Carboxyphenylamino)-1-deoxy-D-ribulose 5-phosphate (R03509, EC 5.3.1.24). Catalysed by phosphoribosyl isomerase A: priA.
* 1-(2-Carboxyphenylamino)-1-deoxy-D-ribulose 5-phosphate <=> Indoleglycerol phosphate. 1-(2-Carboxyphenylamino)-1-deoxy-D-ribulose 5-phosphate <=> Indoleglycerol phosphate + CO2 + H2O (R03508, EC 4.1.1.48). Catalysed by indole-3-glycerol phosphate synthase: trpC (MTY59_47300).
* Indoleglycerol phosphate <=> L-Tryptophan. L-Serine + Indoleglycerol phosphate <=> L-Tryptophan + D-Glyceraldehyde 3-phosphate + H2O (R02722, EC 4.2.1.20). Catalysed by tryptophan synthase alpha chain: trpA.
* (2R)-3-Sulfolactate <=> 3-Sulfopyruvate. (2R)-3-Sulfolactate + NAD+ <=> 3-Sulfopyruvate + NADH + H+ (R07136, EC 1.1.1.37). Catalysed by malate dehydrogenase: mdh.
* Sedoheptulose 7-phosphate <=> D-glycero-beta-D-manno-Heptose 7-phosphate (R05645, EC 5.3.1.28). Catalysed by D-sedoheptulose 7-phosphate isomerase: gmhA.
* D-glycero-beta-D-manno-Heptose 1,7-bisphosphate <=> D-glycero-beta-D-manno-Heptose 1-phosphate. D-glycero-beta-D-manno-Heptose 1,7-bisphosphate + H2O <=> D-glycero-beta-D-manno-Heptose 1-phosphate + Orthophosphate (R05647, EC 3.1.3.82). Catalysed by D-glycero-D-manno-heptose 1,7-bisphosphate phosphatase: gmhB.
* Homogentisate <=> 4-Maleylacetoacetate. Homogentisate + Oxygen <=> 4-Maleylacetoacetate (R02519, EC 1.13.11.5). Catalysed by homogentisate 1,2-dioxygenase: hmgA (MTY59_02230), hmgA (MTY59_18930).
* 3-Oxopropanoate <=> Acetyl-CoA. 3-Oxopropanoate + CoA + NAD+ <=> Acetyl-CoA + CO2 + NADH + H+ (R00705, EC 1.2.1.18, 1.2.1.27). Catalysed by malonate-semialdehyde dehydrogenase (acetylating) / methylmalonate-semialdehyde dehydrogenase: mmsA (MTY59_06440), mmsA (MTY59_16380).
* 3-Oxopropanoate <=> Acetyl-CoA. 3-Oxopropanoate + CoA + NADP+ <=> Acetyl-CoA + CO2 + NADPH + H+ (R00706, EC 1.2.1.18). Catalysed by malonate-semialdehyde dehydrogenase (acetylating) / methylmalonate-semialdehyde dehydrogenase: mmsA.
* 2-Hydroxycyclohexane-1-carbonyl-CoA <=> 2-Oxocyclohexane-1-carbonyl-CoA. 2-Hydroxycyclohexane-1-carbonyl-CoA + NAD+ <=> 2-Oxocyclohexane-1-carbonyl-CoA + NADH + H+ (R05582, EC 1.1.1.-). Catalysed by 2-hydroxycyclohexanecarboxyl-CoA dehydrogenase: MTY59_18650.
* Acetyl-CoA <=> Acetyl-[acyl-carrier protein]. Acetyl-CoA + Acyl-carrier protein <=> CoA + Acetyl-[acyl-carrier protein] (R01624, EC 2.3.1.-). Catalysed by fatty acid synthase, bacteria type: fas.
* L-Serine <=> Pyruvate. L-Serine <=> Pyruvate + Ammonia (R00220, EC 4.3.1.19). Catalysed by threonine dehydratase: ilvA.
* 3-Aminopropanal <=> beta-Alanine. 3-Aminopropanal + NAD+ + H2O <=> beta-Alanine + NADH + H+ (R00904, EC 1.2.1.3). Catalysed by aldehyde dehydrogenase (NAD+): MTY59_31610, MTY59_34040.
* 8-Amino-7-(carboxyamino)nonanoate <=> Dethiobiotin. 8-Amino-7-(carboxyamino)nonanoate + ATP <=> Dethiobiotin + ADP + Orthophosphate (R12934, EC 6.3.3.3). Catalysed by dethiobiotin synthetase: bioD.
* 1D-myo-Inositol 3-phosphate <=> myo-Inositol. 1D-myo-Inositol 3-phosphate + H2O <=> myo-Inositol + Orthophosphate (R01187, EC 3.1.3.25). Catalysed by myo-inositol-1(or 4)-monophosphatase: suhB (MTY59_07150), impA (MTY59_47380), suhB (MTY59_51740).
* sn-Glycerol 3-phosphate <=> 1-Acyl-sn-glycerol 3-phosphate. sn-Glycerol 3-phosphate + Acyl-CoA <=> 1-Acyl-sn-glycerol 3-phosphate + CoA (R00851, EC 2.3.1.15). Catalysed by glycerol-3-phosphate O-acyltransferase: plsB (MTY59_34430), plsB1 (MTY59_47790).
* 1,2-Diacyl-sn-glycerol <=> Triacylglycerol. Triacylglycerol + CoA <=> 1,2-Diacyl-sn-glycerol + Acyl-CoA (R02251, EC 2.3.1.20). Catalysed by diacylglycerol O-acyltransferase / trehalose O-mycolyltransferase / mycolyltransferase Ag85: fbpC, fbpA, fbpB.
* 2,5-Dioxopentanoate <=> 2-Oxoglutarate. 2,5-Dioxopentanoate + NADP+ + H2O <=> 2-Oxoglutarate + NADPH + H+ (R00264, EC 1.2.1.3). Catalysed by aldehyde dehydrogenase (NAD+): MTY59_31610, MTY59_34040.
* Prephenate <=> Phenylpyruvate. Prephenate <=> Phenylpyruvate + H2O + CO2 (R01373, EC 4.2.1.51). Catalysed by prephenate dehydratase: pheA (MTY59_20700).
* Prephenate <=> 3-(4-Hydroxyphenyl)pyruvate. Prephenate + NAD+ <=> 3-(4-Hydroxyphenyl)pyruvate + CO2 + NADH + H+ (R01728, EC 1.3.1.12). Catalysed by prephenate dehydrogenase: tyrA (MTY59_21620).
* 4-Isopropylbenzaldehyde <=> p-Cumate. 4-Isopropylbenzaldehyde + NAD+ + H2O <=> p-Cumate + NADH + H+ (R05235, EC 1.2.1.29). Catalysed by p-cumic aldehyde dehydrogenase: MTY59_41760.
* L-Arogenate <=> L-Phenylalanine. L-Arogenate <=> L-Phenylalanine + H2O + CO2 (R00691, EC 4.2.1.51). Catalysed by prephenate dehydratase: pheA.
* L-Glutamate 5-semialdehyde <=> L-Glutamate. L-Glutamate 5-semialdehyde + NADP+ + H2O <=> L-Glutamate + NADPH + H+ (R13148, EC 1.2.1.88). Catalysed by 1-pyrroline-5-carboxylate dehydrogenase: rocA (MTY59_31500).
* Nitrate <=> Nitrite. Nitrate + Hydroquinone <=> Nitrite + Quinone + H2O (R09497, EC 1.7.5.1). Catalysed by nitrate reductase / nitrite oxidoreductase, alpha subunit: narG; nitrate reductase / nitrite oxidoreductase, beta subunit: narH; nitrate reductase gamma subunit: narI.
* Starch <=> D-Glucose 1-phosphate. Starch + Orthophosphate <=> Amylose + D-Glucose 1-phosphate (R02111, EC 2.4.1.1). Catalysed by 4-alpha-glucanotransferase: malQ (MTY59_39420), malQ (MTY59_43600).
* D-Glucose 1-phosphate <=> D-Glucose 6-phosphate (R08639, EC 5.4.2.2). Catalysed by phosphoglucomutase: pgmA.
* Ubiquinone + NADH + H+ => Ubiquinol + NAD+. Ubiquinone + NADH + H+ + 4 H+ <=> Ubiquinol + NAD+ + 4 H+ (R11945, EC 7.1.1.2). Catalysed by NADH-quinone oxidoreductase subunit A: nuoA (MTY59_02340); NADH-quinone oxidoreductase subunit B: nuoB (MTY59_02350); NADH-quinone oxidoreductase subunit C: nuoC (MTY59_02360); NADH-quinone oxidoreductase subunit D: nuoD (MTY59_02370); NADH-quinone oxidoreductase subunit E: nuoE (MTY59_02380); NADH-quinone oxidoreductase subunit F: nuoF (MTY59_02390); NADH-quinone oxidoreductase subunit G: nuoG (MTY59_02400); NADH-quinone oxidoreductase subunit H: nuoH (MTY59_02410); NADH-quinone oxidoreductase subunit I: nuoI (MTY59_02420); NADH-quinone oxidoreductase subunit J: nuoJ (MTY59_02430); NADH-quinone oxidoreductase subunit K: nuoK (MTY59_02440); NADH-quinone oxidoreductase subunit L: nuoL (MTY59_02450); NADH-quinone oxidoreductase subunit M: nuoM (MTY59_02460); NADH-quinone oxidoreductase subunit N: nuoN (MTY59_02470).
* D-Ribose 5-phosphate <=> 5-Phospho-alpha-D-ribose 1-diphosphate. ATP + D-Ribose 5-phosphate <=> AMP + 5-Phospho-alpha-D-ribose 1-diphosphate (R01049, EC 2.7.6.1). Catalysed by ribose-phosphate pyrophosphokinase: prs (MTY59_29740).
* D-Ribose 5-phosphate + D-Glyceraldehyde 3-phosphate + L-Glutamine <=> Pyridoxal phosphate. D-Ribose 5-phosphate + D-Glyceraldehyde 3-phosphate + L-Glutamine <=> Pyridoxal phosphate + L-Glutamate + 3 H2O + Orthophosphate (R10089, EC 4.3.3.6). Catalysed by pyridoxal 5'-phosphate synthase pdxS subunit: pdxS (MTY59_50570); pyridoxal 5'-phosphate synthase pdxT subunit: pdxT (MTY59_50550).
* 2-Oxoadipate <=> Glutaryl-CoA. 2-Oxoadipate + CoA + NAD+ <=> Glutaryl-CoA + CO2 + NADH + H+ (R01933, EC 1.2.1.-). Catalysed by dihydrolipoyl dehydrogenase: lpdC.
* Malonyl-[acyl-carrier protein] + Hexadecanoyl-[acp] <=> 3-Oxostearoyl-[acp]. Hexadecanoyl-[acp] + Malonyl-[acyl-carrier protein] <=> 3-Oxostearoyl-[acp] + Acyl-carrier protein + CO2 (R07762, EC 2.3.1.-). Catalysed by fatty acid synthase, bacteria type: fas.
* 3-Oxostearoyl-[acp] <=> (3R)-3-Hydroxyoctadecanoyl-[acyl-carrier protein]. 3-Oxostearoyl-[acp] + NADPH + H+ <=> (3R)-3-Hydroxyoctadecanoyl-[acyl-carrier protein] + NADP+ (R07763, EC 1.1.1.100, 2.3.1.-). Catalysed by 3-oxoacyl-[acyl-carrier protein] reductase: MTY59_14480, MTY59_44610; fatty acid synthase, bacteria type: fas.
* (3R)-3-Hydroxyoctadecanoyl-[acyl-carrier protein] <=> (2E)-Octadecenoyl-[acp]. (3R)-3-Hydroxyoctadecanoyl-[acyl-carrier protein] <=> (2E)-Octadecenoyl-[acp] + H2O (R07764, EC 2.3.1.-). Catalysed by fatty acid synthase, bacteria type: fas.
* (2E)-Octadecenoyl-[acp] <=> Octadecanoyl-[acyl-carrier protein]. (2E)-Octadecenoyl-[acp] + NADH + H+ <=> Octadecanoyl-[acyl-carrier protein] + NAD+ (R07765, EC 2.3.1.-). Catalysed by fatty acid synthase, bacteria type: fas.
* Retinol <=> Retinal. Retinol + NAD+ <=> Retinal + NADH + H+ (R02124, EC 1.1.1.1). Catalysed by alcohol dehydrogenase, propanol-preferring: adhA (MTY59_42940).
* CoA <=> Acyl-carrier protein. CoA + Apo-[acyl-carrier protein] <=> Adenosine 3',5'-bisphosphate + Acyl-carrier protein (R01625, EC 2.7.8.7). Catalysed by holo-[acyl-carrier protein] synthase: acpS (MTY59_34100).
* Pantetheine 4'-phosphate <=> Dephospho-CoA. Dephospho-CoA + H2O <=> Pantetheine 4'-phosphate + AMP (R03036, EC 3.6.1.9). Catalysed by nucleoside triphosphate diphosphatase: MTY59_29790.
* Hexadecanoyl-[acp] <=> Hexadecenoyl-[acyl-carrier protein]. Hexadecanoyl-[acp] + 2 Reduced ferredoxin + Oxygen + 2 H+ <=> Hexadecenoyl-[acyl-carrier protein] + 2 Oxidized ferredoxin + 2 H2O (R08161, EC 1.14.19.2). Catalysed by acyl-[acyl-carrier protein] desaturase: desA1 (MTY59_26220); acyl-[acyl-carrier protein] desaturase: desA2 (MTY59_30380).
* Hexadecanoyl-[acp] <=> Palmitoyl-CoA. Hexadecanoyl-[acp] + CoA <=> Palmitoyl-CoA + Acyl-carrier protein (R10700, EC 2.3.1.-). Catalysed by fatty acid synthase, bacteria type: fas.
* Acetoacetyl-CoA <=> (S)-3-Hydroxybutanoyl-CoA. (S)-3-Hydroxybutanoyl-CoA + NADP+ <=> Acetoacetyl-CoA + NADPH + H+ (R01976, EC 1.1.1.157). Catalysed by 3-hydroxybutyryl-CoA dehydrogenase: fadB2.
* (S)-3-Hydroxybutanoyl-CoA <=> (R)-3-Hydroxybutanoyl-CoA (R03276, EC 5.1.2.3). Catalysed by 3-hydroxyacyl-CoA dehydrogenase / enoyl-CoA hydratase / 3-hydroxybutyryl-CoA epimerase: fadB.
* 3-Oxopropanoate <=> beta-Alanine. beta-Alanine + 2-Oxoglutarate <=> 3-Oxopropanoate + L-Glutamate (R00908, EC 2.6.1.19). Catalysed by 4-aminobutyrate aminotransferase / (S)-3-amino-2-methylpropionate transaminase / 5-aminovalerate transaminase: gabT.
* Propanoyl-CoA <=> Propanoyl phosphate. Propanoyl-CoA + Orthophosphate <=> Propanoyl phosphate + CoA (R00921, EC 2.3.1.8). Catalysed by phosphate acetyltransferase: pta.
* Propanoyl-CoA <=> Enzyme N6-(S-propyldihydrolipoyl)lysine. Propanoyl-CoA + Enzyme N6-(dihydrolipoyl)lysine <=> CoA + Enzyme N6-(S-propyldihydrolipoyl)lysine (R10998, EC 2.3.1.168). Catalysed by 2-oxoisovalerate dehydrogenase E2 component (dihydrolipoyl transacylase): bkdC.
* 2,5-Dichloro-4-oxohex-2-enedioate <=> 2,5-Dichloro-carboxymethylenebut-2-en-4-olide. 2,5-Dichloro-carboxymethylenebut-2-en-4-olide + H2O <=> 2,5-Dichloro-4-oxohex-2-enedioate (R06835, EC 3.1.1.45). Catalysed by carboxymethylenebutenolidase: MTY59_30010.
* L-Glutamate <=> L-Glutamine. L-Glutamine + H2O <=> L-Glutamate + Ammonia (R00256, EC 3.5.1.2, 6.3.5.5). Catalysed by carbamoyl-phosphate synthase large subunit: carB; carbamoyl-phosphate synthase small subunit: carA; phosphoribosylformylglycinamidine synthase subunit PurQ / glutaminase: purQ.
* L-Glutamate <=> D-Glutamate (R00260, EC 5.1.1.3). Catalysed by glutamate racemase: murI (MTY59_33160).
* 2-Oxoglutarate <=> L-Glutamate. 2 L-Glutamate + NADP+ <=> L-Glutamine + 2-Oxoglutarate + NADPH + H+ (R00114, EC 1.4.1.13). Catalysed by glutamate synthase (NADPH) large chain: gltB; glutamate synthase (NADPH) small chain: gltD.
* L-Glutamate <=> (S)-1-Pyrroline-5-carboxylate. (S)-1-Pyrroline-5-carboxylate + NAD+ + 2 H2O <=> L-Glutamate + NADH + H+ (R00707, EC 1.2.1.88). Catalysed by 1-pyrroline-5-carboxylate dehydrogenase: rocA.
* 2-Oxoglutarate <=> L-Glutamate. L-Glutamate + NAD+ + H2O <=> 2-Oxoglutarate + Ammonia + NADH + H+ (R00243, EC 1.4.1.2). Catalysed by glutamate dehydrogenase: gdh (MTY59_34470).
* Glycine + 2-Oxoglutarate <=> Glyoxylate + L-Glutamate. Glycine + H2O + Oxygen <=> Glyoxylate + Ammonia + Hydrogen peroxide (R00366, EC 1.4.3.3). Catalysed by D-amino-acid oxidase: aao (MTY59_42150).
* L-erythro-4-Hydroxyglutamate <=> L-1-Pyrroline-3-hydroxy-5-carboxylate. L-1-Pyrroline-3-hydroxy-5-carboxylate + NAD+ + 2 H2O <=> L-erythro-4-Hydroxyglutamate + NADH + H+ (R04444, EC 1.2.1.88). Catalysed by 1-pyrroline-5-carboxylate dehydrogenase: rocA.
* L-erythro-4-Hydroxyglutamate <=> L-1-Pyrroline-3-hydroxy-5-carboxylate. L-1-Pyrroline-3-hydroxy-5-carboxylate + NADP+ + 2 H2O <=> L-erythro-4-Hydroxyglutamate + NADPH + H+ (R04445, EC 1.2.1.88). Catalysed by 1-pyrroline-5-carboxylate dehydrogenase: rocA.
* L-erythro-4-Hydroxyglutamate <=> L-4-Hydroxyglutamate semialdehyde. L-erythro-4-Hydroxyglutamate + NADH + H+ <=> L-4-Hydroxyglutamate semialdehyde + NAD+ + H2O (R05051, EC 1.2.1.88). Catalysed by 1-pyrroline-5-carboxylate dehydrogenase: rocA.
* Glyoxylate <=> Glycolate. Glycolate + Acceptor <=> Glyoxylate + Reduced acceptor (R00476, EC 1.1.99.14). Catalysed by glycolate dehydrogenase FAD-linked subunit: MTY59_37450.
* Pyruvate <=> (S)-Lactate. (S)-Lactate + 2 Ferricytochrome c <=> Pyruvate + 2 Ferrocytochrome c + 2 H+ (R00196, EC 1.1.2.3). Catalysed by L-lactate dehydrogenase (cytochrome): lldD2 (MTY59_42800).
* Acetate <=> Acetyl adenylate. ATP + Acetate <=> Diphosphate + Acetyl adenylate (R00316, EC 6.2.1.1). Catalysed by acetyl-CoA synthetase: acsA.
* Acetyl adenylate <=> Acetyl-CoA. Acetyl adenylate + CoA <=> AMP + Acetyl-CoA (R00236, EC 6.2.1.1). Catalysed by acetyl-CoA synthetase: acsA.
* Acetaldehyde <=> Acetate. Acetaldehyde + NAD+ + H2O <=> Acetate + NADH + H+ (R00710, EC 1.2.1.3). Catalysed by aldehyde dehydrogenase (NAD+): MTY59_31610, MTY59_34040.
* Acetaldehyde <=> Acetate. Acetaldehyde + NADP+ + H2O <=> Acetate + NADPH + H+ (R00711, EC 1.2.1.-). Catalysed by aldehyde dehydrogenase: MTY59_09160.
* Acetyl phosphate <=> Acetate. Acetyl phosphate + H2O <=> Acetate + Orthophosphate (R00317, EC 3.6.1.7). Catalysed by acylphosphatase: acyP (MTY59_53950).
* Pyruvate <=> Acetyl-CoA. Pyruvate + CoA + NAD+ <=> Acetyl-CoA + CO2 + NADH + H+ (R00209, EC 1.2.1.104). Catalysed by dihydrolipoyl dehydrogenase: lpdC; pyruvate dehydrogenase E2 component (dihydrolipoyllysine-residue acetyltransferase): MTY59_38380.
* Pyruvate <=> L-Cysteine. L-Cysteine + H2O <=> Hydrogen sulfide + Pyruvate + Ammonia (R00782, EC 4.4.1.1). Catalysed by cystathionine gamma-lyase: MTY59_00050.
* L-Cystine <=> Thiocysteine. L-Cystine + H2O <=> Pyruvate + Ammonia + Thiocysteine (R02408, EC 4.4.1.1). Catalysed by cystathionine gamma-lyase: MTY59_00050.
* D-Alanine <=> D-Alanyl-D-alanine. ATP + 2 D-Alanine <=> ADP + Orthophosphate + D-Alanyl-D-alanine (R01150, EC 6.3.2.4). Catalysed by D-alanine-D-alanine ligase: ddl (MTY59_54250).
* Pyruvate <=> Mercaptopyruvate. Mercaptopyruvate + Thioredoxin <=> Hydrogen sulfide + Pyruvate + Thioredoxin disulfide (R03105, EC 2.8.1.2). Catalysed by thiosulfate/3-mercaptopyruvate sulfurtransferase: sseA (MTY59_04570), cysA2 (MTY59_26090), sseB (MTY59_37270).
* Pyruvate <=> Acetate. Pyruvate + Ubiquinone + H2O <=> Acetate + Ubiquinol + CO2 (R03145, EC 1.2.5.1). Catalysed by pyruvate dehydrogenase (quinone): poxB (MTY59_02790).
* L-Cysteine + [Enzyme]-cysteine <=> [Enzyme]-S-sulfanylcysteine. [Enzyme]-cysteine + L-Cysteine <=> [Enzyme]-S-sulfanylcysteine + L-Alanine (R07460, EC 2.8.1.7). Catalysed by cysteine desulfurase: iscS (MTY59_00120).
* 3-Sulfino-L-alanine <=> Hypotaurine. 3-Sulfino-L-alanine <=> Hypotaurine + CO2 (R02466, EC 4.1.1.15). Catalysed by glutamate decarboxylase: gadB.
* Taurine <=> L-Cysteate. L-Cysteate <=> Taurine + CO2 (R01682, EC 4.1.1.15). Catalysed by glutamate decarboxylase: gadB.
* Phosphoenolpyruvate <=> Pyruvate. Nucleoside triphosphate + Pyruvate <=> NDP + Phosphoenolpyruvate (R02320, EC 2.7.1.40). Catalysed by pyruvate kinase: pykA.
* Phosphoenolpyruvate <=> Enolpyruvoyl-2-diphospho-5'-guanosine. Phosphoenolpyruvate + GTP <=> Enolpyruvoyl-2-diphospho-5'-guanosine + Diphosphate (R12646, EC 2.7.7.105). Catalysed by 2-phospho-L-lactate/phosphoenolpyruvate guanylyltransferase: cofC.
* Enolpyruvoyl-2-diphospho-5'-guanosine <=> Dehydro coenzyme F420-0. Enolpyruvoyl-2-diphospho-5'-guanosine + 7,8-Didemethyl-8-hydroxy-5-deazariboflavin <=> GMP + Dehydro coenzyme F420-0 (R12648, EC 2.7.8.28). Catalysed by LPPG:FO 2-phospho-L-lactate transferase: cofD.
* Dehydro coenzyme F420-0 <=> Coenzyme F420-0. Coenzyme F420-0 + FMN <=> Dehydro coenzyme F420-0 + Reduced FMN (R12720, EC 1.3.8.17). Catalysed by dehydro coenzyme F420 reductase / coenzyme F420-0:L-glutamate ligase / coenzyme F420-1:gamma-L-glutamate ligase: fbiB.
* Oxaloacetate <=> L-Aspartate. L-Aspartate + H2O + Oxygen <=> Oxaloacetate + Ammonia + Hydrogen peroxide (R00357, EC 1.4.3.16). Catalysed by L-aspartate oxidase: nadB.
* 2-Oxoglutarate <=> Succinyl-CoA. 2-Oxoglutarate + CoA + NAD+ <=> Succinyl-CoA + CO2 + NADH + H+ (R08549, EC 1.2.1.105). Catalysed by dihydrolipoyl dehydrogenase: lpdC; multifunctional 2-oxoglutarate metabolism enzyme: kgd.
* D-Glutamate <=> D-Glutamine. D-Glutamine + H2O <=> D-Glutamate + Ammonia (R01579, EC 3.5.1.2). Catalysed by phosphoribosylformylglycinamidine synthase subunit PurQ / glutaminase: purQ.
* (3S)-Citramalyl-CoA <=> (S)-2-Methylmalate. Succinyl-CoA + (S)-2-Methylmalate <=> Succinate + (3S)-Citramalyl-CoA (R03154, EC 2.8.3.22). Catalysed by itaconate CoA-transferase: MTY59_17700.
* Succinate semialdehyde <=> 2,4-Dihydroxyhept-2-enedioate. Succinate semialdehyde + Pyruvate <=> 2,4-Dihydroxyhept-2-enedioate (R01647, EC 4.1.2.52). Catalysed by 4-hydroxy-2-oxoheptanedioate aldolase: MTY59_17390.
* 2-Methylpropanoyl-CoA <=> 2-Methylprop-2-enoyl-CoA. 2-Methylpropanoyl-CoA + Acceptor <=> 2-Methylprop-2-enoyl-CoA + Reduced acceptor (R02661, EC 1.3.8.5, 1.3.8.7). Catalysed by acyl-CoA dehydrogenase: MTY59_27010, fadE13; short-chain 2-methylacyl-CoA dehydrogenase: fadE19 (MTY59_34290).
* 2-Methylprop-2-enoyl-CoA <=> (S)-3-Hydroxyisobutyryl-CoA. 2-Methylprop-2-enoyl-CoA + H2O <=> (S)-3-Hydroxyisobutyryl-CoA (R04224, EC 4.2.1.17). Catalysed by enoyl-CoA hydratase: echA17, echA8, echA14, echA12; 3-hydroxyacyl-CoA dehydrogenase / enoyl-CoA hydratase / 3-hydroxybutyryl-CoA epimerase: fadB.
* (S)-3-Hydroxyisobutyrate <=> (S)-Methylmalonate semialdehyde. (S)-3-Hydroxyisobutyrate + NAD+ <=> (S)-Methylmalonate semialdehyde + NADH + H+ (R05066, EC 1.1.1.31). Catalysed by 3-hydroxyisobutyrate dehydrogenase: mmsB (MTY59_06460).
* (S)-Methylmalonate semialdehyde <=> Propanoyl-CoA. (S)-Methylmalonate semialdehyde + CoA + NAD+ <=> Propanoyl-CoA + CO2 + NADH + H+ (R00935, EC 1.2.1.27). Catalysed by malonate-semialdehyde dehydrogenase (acetylating) / methylmalonate-semialdehyde dehydrogenase: mmsA.
* (S)-Methylmalonate semialdehyde <=> Methylmalonate. (S)-Methylmalonate semialdehyde + NAD+ + H2O <=> Methylmalonate + NADH + H+ (R03869, EC 1.2.1.3). Catalysed by aldehyde dehydrogenase (NAD+): MTY59_31610, MTY59_34040.
* (S)-Methylmalonate semialdehyde <=> L-3-Aminoisobutanoate. L-3-Aminoisobutanoate + 2-Oxoglutarate <=> (S)-Methylmalonate semialdehyde + L-Glutamate (R04188, EC 2.6.1.22). Catalysed by 4-aminobutyrate aminotransferase / (S)-3-amino-2-methylpropionate transaminase / 5-aminovalerate transaminase: gabT.
* 2-Methylpropanoyl-CoA <=> [Dihydrolipoyllysine-residue (2-methylpropanoyl)transferase] S-(2-methylpropanoyl)dihydrolipoyllysine. 2-Methylpropanoyl-CoA + Enzyme N6-(dihydrolipoyl)lysine <=> CoA + [Dihydrolipoyllysine-residue (2-methylpropanoyl)transferase] S-(2-methylpropanoyl)dihydrolipoyllysine (R02662, EC 2.3.1.168). Catalysed by 2-oxoisovalerate dehydrogenase E2 component (dihydrolipoyl transacylase): bkdC.
* 2-Phenylacetamide <=> Phenylacetic acid. 2-Phenylacetamide + H2O <=> Phenylacetic acid + Ammonia (R02540, EC 3.5.1.4). Catalysed by amidase: MTY59_25190, amiB2 (MTY59_32260), amiA2 (MTY59_36020), amiC (MTY59_53540).
* L-Phenylalanine <=> 2-Phenylacetamide. L-Phenylalanine + Oxygen <=> 2-Phenylacetamide + CO2 (R00698, EC 1.11.1.21). Catalysed by catalase-peroxidase: katG2 (MTY59_41550).
* Mandelonitrile <=> Prunasin. Prunasin + H2O <=> Mandelonitrile + D-Glucose (R02558, EC 3.2.1.21). Catalysed by beta-glucosidase: bglS (MTY59_12510).
* Prunasin <=> Amygdalin. Prunasin + D-Glucose <=> Amygdalin + H2O (R02985, EC 3.2.1.21). Catalysed by beta-glucosidase: bglS.
* Quercetin <=> Isoquercitrin. Isoquercitrin + H2O <=> Quercetin + beta-D-Glucose (R13065, EC 3.2.1.21). Catalysed by beta-glucosidase: bglS.
* 4-Coumaryl alcohol <=> p-Hydroxyphenyl lignin (R04007, EC 1.11.1.21). Catalysed by catalase-peroxidase: katG2.
* Coniferyl alcohol <=> Guaiacyl lignin (R02596, EC 1.11.1.21). Catalysed by catalase-peroxidase: katG2.
* Sinapyl alcohol <=> Syringyl lignin (R03919, EC 1.11.1.21). Catalysed by catalase-peroxidase: katG2.
* Itaconate <=> Itaconyl-CoA. ATP + Itaconate + CoA <=> ADP + Orthophosphate + Itaconyl-CoA (R02404, EC 6.2.1.5). Catalysed by succinyl-CoA synthetase alpha subunit: sucD; succinyl-CoA synthetase beta subunit: sucC.
* Itaconate <=> Itaconyl-CoA. Succinyl-CoA + Itaconate <=> Succinate + Itaconyl-CoA (R02407, EC 2.8.3.-). Catalysed by itaconate CoA-transferase: MTY59_17700.
* D-Fructose 6-phosphate <=> D-Fructose 1,6-bisphosphate. Diphosphate + D-Fructose 6-phosphate <=> Orthophosphate + D-Fructose 1,6-bisphosphate (R00764, EC 2.7.1.90). Catalysed by ATP-dependent phosphofructokinase / diphosphate-dependent phosphofructokinase: pfkA.
* GTP <=> GMP. GTP + H2O <=> GMP + Diphosphate (R00426, EC 3.6.1.9). Catalysed by nucleoside triphosphate diphosphatase: MTY59_29790.
* GTP <=> Guanosine 3'-diphosphate 5'-triphosphate. ATP + GTP <=> AMP + Guanosine 3'-diphosphate 5'-triphosphate (R00429, EC 2.7.6.5). Catalysed by GTP diphosphokinase / guanosine-3',5'-bis(diphosphate) 3'-diphosphatase: relA (MTY59_50340).
* Guanosine 3',5'-bis(diphosphate) <=> GDP. Guanosine 3',5'-bis(diphosphate) + H2O <=> GDP + Diphosphate (R00336, EC 3.1.7.2). Catalysed by GTP diphosphokinase / guanosine-3',5'-bis(diphosphate) 3'-diphosphatase: relA.

Name of this pathway: Metabolic pathways - Mycobacterium senriense
KEGG pathway mser01100
